Alanine and Aspartate Metabolism in an organism or community that the file does not name
Subsystem of NT5038 (franciscozorrilla/melanie_screen_GEMs), a genome-scale metabolic model of an organism or community that the file does not name. It holds 6 reactions and 7 genes.
The model file names no subsystems; reactions are grouped by the subsystem or pathway that their identifiers have in BiGG, VMH, KEGG or MetaCyc, so a group may be only a fragment of its pathway.

- L-Alanine ⇌ D-Alanine in the cytosol. Alanine racemase (EC 5.1.1.1), encoded by NZ_LR793266_1_1627.
- 2-Oxoglutarate + L-Alanine ⇌ L-Glutamate + Pyruvate in the cytosol. L-alanine transaminase (EC 2.6.1.2), encoded by NZ_LR793266_1_1535.
- 2-Oxoglutarate + L-Aspartate ⇌ L-Glutamate + Oxaloacetate in the cytosol. Aspartate transaminase (EC 2.6.1.1), encoded by NZ_LR793266_1_1050 or NZ_LR793266_1_1367 or NZ_LR793266_1_1535.
- L-Asparagine + H2O → L-Aspartate + Ammonium in the cytosol. L-asparaginase (EC 3.5.1.38), encoded by NZ_LR793266_1_1620.
- L-Aspartate + ATP + L-Glutamine + H2O → AMP + L-Asparagine + L-Glutamate + H+ + Diphosphate in the cytosol. Asparagine synthase (glutamine-hydrolysing) (EC 6.3.5.4), encoded by NZ_LR793266_1_24.
- L-Aspartate + ATP + Ammonium → AMP + L-Asparagine + H+ + Diphosphate in the cytosol. Asparagine synthetase (EC 6.3.1.1), encoded by NZ_LR793266_1_298.